One subsystem of Kluyvera_ascorbata_ATCC_33433 (opencobra/cobratoolbox), a genome-scale metabolic model of Kluyvera ascorbata ATCC 33433: 226 reactions and 31 genes (part 1 of 2).

1. 14-methyl-hexa-decanoyl-ACP[acyl-carrier-protein] transferase
   CoA + 14-methyl-hexa-decanoyl-ACP <=> acyl carrier protein + fa12coa,Anteiso-C17:0 CoA Anteisoheptadecanoyl-CoA  (cytosol)
   Genes: g.241367.CDS.2281

2. 2-methylbutanoyl-CoA[acyl-carrier-protein] transferase
   2-methylbutanoyl-CoA(4-) + acyl carrier protein <=> CoA + 2-methylbutanoyl-ACP,2-methylbutyryl-ACP  (cytosol)
   Genes: g.241367.CDS.2281

3. 12-methyl-tetra-decanoyl-ACP[acyl-carrier-protein] transferase
   CoA + 12-methyl-tetra-decanoyl-ACP <=> acyl carrier protein + fa4coa,Anteiso-C15:0 CoA Anteisopentadecanoyl-CoA  (cytosol)
   Genes: g.241367.CDS.2281

4. 2-methylpropionyl-CoA[acyl-carrier-protein] transferase
   acyl carrier protein + isobutyryl-CoA(4-) <=> CoA + 2-methylpropionyl-ACP,isobutyryl-ACP  (cytosol)
   Genes: g.241367.CDS.2281

5. 14-methyl-pentadecanoyl-ACP[acyl-carrier-protein] transferase
   CoA + 14-methyl-pentadecanoyl-ACP <=> acyl carrier protein + fa6coa,Iso-C16:0 CoA Isohexadecanoyl-CoA  (cytosol)
   Genes: g.241367.CDS.2281

6. 15-methyl-hexa-decanoyl-ACP[acyl-carrier-protein] transferase
   CoA + 15-methyl-hexa-decanoyl-ACP <=> acyl carrier protein + fa11coa, Iso-C17:0 CoA Isoheptadecanoyl-CoA  (cytosol)
   Genes: g.241367.CDS.2281

7. 13-methyl-tetra-decanoyl-ACP[acyl-carrier-protein] transferase
   CoA + 13-methyl-tetra-decanoyl-ACP <=> acyl carrier protein + fa3coa,Iso-C15:0 CoA Isopentadecanoyl-CoA  (cytosol)
   Genes: g.241367.CDS.2281

8. 12-methyl-tridecanoyl-ACP[acyl-carrier-protein] transferase
   CoA + 12-methyl-tridecanoyl-ACP <=> acyl carrier protein + fa1coa,Iso-C14:0 CoA Isotetradecanoyl-CoA  (cytosol)
   Genes: g.241367.CDS.2281

9. 3-methylbutanoyl-CoA[acyl-carrier-protein] transferase
   acyl carrier protein + Isovaleryl-CoA <=> CoA + 3-methylbutanoyl-ACP,isovaleryl-ACP  (cytosol)
   Genes: g.241367.CDS.2281

10. hexadecanoyl-ACP[acyl-carrier-protein] transferase
   CoA + Palmitoyl-ACP (n-C16:0ACP) <=> acyl carrier protein + Palmitoyl-CoA (n-C16:0CoA)  (cytosol)
   Genes: g.241367.CDS.2281

11. stearyl-ACP[acyl-carrier-protein] transferase
   CoA + Octadecanoyl-ACP (n-C18:0ACP) <=> acyl carrier protein + Stearoyl-CoA (n-C18:0CoA)  (cytosol)
   Genes: g.241367.CDS.2281

12. tetradecanoyl-ACP[acyl-carrier-protein] transferase
   CoA + Myristoyl-ACP (n-C14:0ACP) <=> acyl carrier protein + Tetradecanoyl-CoA (n-C14:0CoA)  (cytosol)
   Genes: g.241367.CDS.2281

13. myristoyl-1-acylglycerol-3-phosphate O-acyltransferase
   Tetradecanoyl-CoA (n-C14:0CoA) + 1-tetradecanoyl-sn-glycerol 3-phosphate => CoA + 1,2-ditetradecanoyl-sn-glycerol 3-phosphate  (cytosol)
   Genes: g.241367.CDS.672 or g.241367.CDS.4313

14. CDP-diacylglycerol synthetase (n-C14:0), EC 2.7.7.41
   H+ + 1,2-ditetradecanoyl-sn-glycerol 3-phosphate + CTP => Diphosphate + CDP-1,2-ditetradecanoylglycerol  (cytosol)
   Genes: g.241367.CDS.833

15. Phosphatidylglycerol synthase (n-C14:0)
   CDP-1,2-ditetradecanoylglycerol + Glycerol 3-phosphate => H+ + CMP + Phosphatidylglycerophosphate (ditetradecanoyl, n-C14:0)  (cytosol)
   Genes: g.241367.CDS.2039

16. phosphatidylglycerol phosphate phosphatase (n-C14:0)
   H2O + Phosphatidylglycerophosphate (ditetradecanoyl, n-C14:0) => phosphate + Phosphatidylglycerol (ditetradecanoyl, n-C14:0)  (cytosol)
   Genes: g.241367.CDS.2402 or g.241367.CDS.3812

17. myristoyl-cardiolipin synthase
   2 Phosphatidylglycerol (ditetradecanoyl, n-C14:0) <=> Glycerol + cardiolipin (tetratetradecanoyl, n-C14:0)  (cytosol)
   Genes: g.241367.CDS.4476 or g.241367.CDS.3240 or g.241367.CDS.3924

18. palmitoyl-cardiolipin synthase
   2 Phosphatidylglycerol (dihexadecanoyl, n-C16:0) <=> Glycerol + cardiolipin (tetrahexadecanoyl, n-C16:0)  (cytosol)
   Genes: g.241367.CDS.3924 or g.241367.CDS.4476 or g.241367.CDS.3240

19. stearoyl-cardiolipin synthase
   2 Phosphatidylglycerol (dioctadecanoyl, n-C18:0) <=> Glycerol + cardiolipin (tetraoctadecanoyl, n-C18:0)  (cytosol)
   Genes: g.241367.CDS.4476 or g.241367.CDS.3240 or g.241367.CDS.3924

20. anteisopentadecanoyl-cardiolipin synthase
   2 Phosphatidylglycerol (12-methyl-tetradecanoyl, anteiso-C15) <=> Glycerol + cardiolipin (12-methyl-tetradecanoyl, anteiso-C15)  (cytosol)
   Genes: g.241367.CDS.4476 or g.241367.CDS.3240 or g.241367.CDS.3924

21. anteisoheptadecanoyl-cardiolipin synthase
   2 Phosphatidylglycerol (14-methyl-hexadecanoyl, anteiso-C17) <=> Glycerol + cardiolipin (14-methyl-hexadecanoyl, anteiso-C17)  (cytosol)
   Genes: g.241367.CDS.3924 or g.241367.CDS.4476 or g.241367.CDS.3240

22. isotetradecanoyl-cardiolipin synthase
   2 Phosphatidylglycerol (12-methyltridecanoyl, iso-C14) <=> Glycerol + cardiolipin (12-methyl-tridecanoyl, iso-C14)  (cytosol)
   Genes: g.241367.CDS.3924 or g.241367.CDS.4476 or g.241367.CDS.3240

23. isopentadecanoyl-cardiolipin synthase
   2 Phosphatidylglycerol (13-methyltetradecanoyl, iso-C15) <=> Glycerol + cardiolipin (13-methyl-tetradecanoyl, iso-C15)  (cytosol)
   Genes: g.241367.CDS.3240 or g.241367.CDS.4476 or g.241367.CDS.3924

24. isohexadecanoyl-cardiolipin synthase
   2 Phosphatidylglycerol (14-methylpentadecanoyl, iso-C16) <=> Glycerol + cardiolipin (14-methyl-pentadecanoyl, iso-C16)  (cytosol)
   Genes: g.241367.CDS.4476 or g.241367.CDS.3240 or g.241367.CDS.3924

25. isoheptadecanoyl-cardiolipin synthase
   2 Phosphatidylglycerol (15-methyl-hexadecanoyl, iso-C17) <=> Glycerol + cardiolipin (15-methyl-hexadecanoyl, iso-C17)  (cytosol)
   Genes: g.241367.CDS.3924 or g.241367.CDS.3240 or g.241367.CDS.4476

26. Glycerol dehydrogenase, EC 1.1.1.6
   NAD+ + Glycerol => H+ + NADH + glycerone  (cytosol)
   Genes: g.241367.CDS.363 or g.241367.CDS.363

27. dihydroxyacetone kinase, EC 2.7.1.29
   ATP + glycerone => H+ + ADP + Dihydroxyacetone phosphate  (cytosol)
   Genes: g.241367.CDS.1985 or g.241367.CDS.3846

28. alkaline phosphatase, EC 3.1.3, 3.1.3.1, 3.1.3.2
   H2O + Dihydroxyacetone phosphate => phosphate + glycerone  (cytosol)
   Genes: g.241367.CDS.3883 or g.241367.CDS.4449

29. glycerol-3-phosphate dehydrogenase (NAD), EC 1.1.1.8, 1.1.1.94
   NAD+ + Glycerol 3-phosphate <=> H+ + NADH + Dihydroxyacetone phosphate  (cytosol)
   Genes: g.241367.CDS.2738 or g.241367.CDS.2738

30. glycerol-3-phosphate dehydrogenase (NADP), EC 1.1.1.94
   NADP+ + Glycerol 3-phosphate <=> H+ + NADPH + Dihydroxyacetone phosphate  (cytosol)
   Genes: g.241367.CDS.2738 or g.241367.CDS.2738

31. glycerol kinase, EC 2.7.1.30
   ATP + Glycerol => H+ + ADP + Glycerol 3-phosphate  (cytosol)
   Genes: g.241367.CDS.3943

32. glycerol-3-phosphate acyltransferase (C12:0), EC 2.3.1.15
   Dodecanoyl-ACP (n-C12:0ACP) + Glycerol 3-phosphate => acyl carrier protein + 1-acyl-sn-glycerol 3-phosphate(2-)  (cytosol)
   Genes: g.241367.CDS.4255 or (g.241367.CDS.2964 and g.241367.CDS.1106)

33. 1-tetradecanoyl-sn-glycerol 3-phosphate O-acyltransferase (n-C12:0), EC 2.3.1.51
   Dodecanoyl-ACP (n-C12:0ACP) + 1-acyl-sn-glycerol 3-phosphate(2-) => acyl carrier protein + 1,2-didodecanoyl-sn-glycerol 3-phosphate  (cytosol)
   Genes: g.241367.CDS.672 or g.241367.CDS.4313

34. CDP-diacylglycerol synthetase (n-C12:0), EC 2.7.7.41
   H+ + 1,2-didodecanoyl-sn-glycerol 3-phosphate + CTP => Diphosphate + CDP-1,2-didodecanoylglycerol  (cytosol)
   Genes: g.241367.CDS.833

35. Phosphatidylglycerol synthase (n-C12:0), EC 2.7.8.5
   CDP-1,2-didodecanoylglycerol + Glycerol 3-phosphate => H+ + CMP + Phosphatidylglycerophosphate (didodecanoyl, n-C12:0)  (cytosol)
   Genes: g.241367.CDS.2039

36. phosphatidylglycerol phosphate phosphatase (n-C14:0), EC 3.1.3.27
   H2O + Phosphatidylglycerophosphate (didodecanoyl, n-C12:0) => phosphate + Phosphatidylglycerol (didodecanoyl, n-C12:0)  (cytosol)
   Genes: g.241367.CDS.2402 or g.241367.CDS.3812

37. Phospholipase A1 (phosphatidylglycerol, n-C12:0)
   H2O + Phosphatidylglycerol (didodecanoyl, n-C12:0) => H+ + laurate + 2-Acyl-sn-glycero-3-phosphoglycerol (n-C12:0)  (cytosol)
   Genes: g.241367.CDS.2700

38. Lysophospholipase L2 (2-acylglycerophosphoglycerol, n-C12:0)
   H2O + 2-Acyl-sn-glycero-3-phosphoglycerol (n-C12:0) => H+ + laurate + Glycerophosphoglycerol  (cytosol)
   Genes: g.241367.CDS.4286 or g.241367.CDS.2294

39. Glycerophosphodiester phosphodiesterase (Glycerophosphoglycerol), EC 3.1.4.46
   H2O + Glycerophosphoglycerol => H+ + Glycerol + Glycerol 3-phosphate  (cytosol)
   Genes: g.241367.CDS.808

40. glycerol-3-phosphate acyltransferase (C14:0), EC 2.3.1.15
   Myristoyl-ACP (n-C14:0ACP) + Glycerol 3-phosphate => acyl carrier protein + 1-tetradecanoyl-sn-glycerol 3-phosphate  (cytosol)
   Genes: g.241367.CDS.4255 or (g.241367.CDS.1106 and g.241367.CDS.2964)

41. 1-tetradecanoyl-sn-glycerol 3-phosphate O-acyltransferase (n-C14:0), EC 2.3.1.51
   Myristoyl-ACP (n-C14:0ACP) + 1-tetradecanoyl-sn-glycerol 3-phosphate => acyl carrier protein + 1,2-ditetradecanoyl-sn-glycerol 3-phosphate  (cytosol)
   Genes: g.241367.CDS.672 or g.241367.CDS.4313

42. Phospholipase A1 (phosphatidate, n-C14:0)
   H2O + 1,2-ditetradecanoyl-sn-glycerol 3-phosphate => tetradecanoate (n-C14:0) + 2-tetradecanoyl-sn-glycerol 3-phosphate  (cytosol)
   Genes: g.241367.CDS.2700

43. Lysophospholipase L2 (2-acylglycerophosphotidate, n-C14:0), EC 3.1.1.5
   H2O + 2-tetradecanoyl-sn-glycerol 3-phosphate => 2 H+ + tetradecanoate (n-C14:0) + Glycerol 3-phosphate  (cytosol)
   Genes: g.241367.CDS.4286 or g.241367.CDS.2294

44. glycerol-3-phosphate acyltransferase (C14:1), EC 2.3.1.15
   cis-tetradec-7-enoyl-[acyl-carrier protein] (n-C14:1) + Glycerol 3-phosphate => acyl carrier protein + 1-tetradec-7-enoyl-sn-glycerol 3-phosphate  (cytosol)
   Genes: g.241367.CDS.4255 or (g.241367.CDS.2964 and g.241367.CDS.1106)

45. 1-tetradec-7-enoyl-sn-glycerol 3-phosphate O-acyltransferase (n-C14:1), EC 2.3.1.51
   cis-tetradec-7-enoyl-[acyl-carrier protein] (n-C14:1) + 1-tetradec-7-enoyl-sn-glycerol 3-phosphate => acyl carrier protein + 1,2-ditetradec-7-enoyl-sn-glycerol 3-phosphate  (cytosol)
   Genes: g.241367.CDS.672 or g.241367.CDS.4313

46. CDP-diacylglycerol synthetase (n-C14:1), EC 2.7.7.41
   H+ + 1,2-ditetradec-7-enoyl-sn-glycerol 3-phosphate + CTP => Diphosphate + CDP-1,2-ditetradec-7-enoylglycerol  (cytosol)
   Genes: g.241367.CDS.833

47. Phosphatidylglycerol synthase (n-C14:1)
   CDP-1,2-ditetradec-7-enoylglycerol + Glycerol 3-phosphate => H+ + CMP + Phosphatidylglycerophosphate (ditetradec-7-enoyl, n-C14:1)  (cytosol)
   Genes: g.241367.CDS.2039

48. phosphatidylglycerol phosphate phosphatase (n-C14:1)
   H2O + Phosphatidylglycerophosphate (ditetradec-7-enoyl, n-C14:1) => phosphate + Phosphatidylglycerol (ditetradec-7-enoyl, n-C14:1)  (cytosol)
   Genes: g.241367.CDS.2402 or g.241367.CDS.3812

49. Phospholipase A1 (phosphatidylglycerol, n-C14:1)
   H2O + Phosphatidylglycerol (ditetradec-7-enoyl, n-C14:1) => H+ + tetradecenoate (n-C14:1) + 2-Acyl-sn-glycero-3-phosphoglycerol (n-C14:1)  (cytosol)
   Genes: g.241367.CDS.2700

50. Lysophospholipase L2 (2-acylglycerophosphoglycerol, n-C14:1)
   H2O + 2-Acyl-sn-glycero-3-phosphoglycerol (n-C14:1) => H+ + Glycerophosphoglycerol + tetradecenoate (n-C14:1)  (cytosol)
   Genes: g.241367.CDS.4286 or g.241367.CDS.2294

51. Phospholipase A2 (phosphatidylglycerol, n-C14:1)
   H2O + Phosphatidylglycerol (ditetradec-7-enoyl, n-C14:1) => H+ + tetradecenoate (n-C14:1) + 1-Acyl-sn-glycero-3-phosphoglycerol (n-C14:1)  (cytosol)
   Genes: g.241367.CDS.2700

52. Lysophospholipase L1 (2-acylglycerophosphoglycerol, n-C14:1)
   H2O + 1-Acyl-sn-glycero-3-phosphoglycerol (n-C14:1) => H+ + Glycerophosphoglycerol + tetradecenoate (n-C14:1)  (cytosol)
   Genes: g.241367.CDS.4286 or g.241367.CDS.2294

53. Phosphatidylserine syntase (n-C14:1)
   CDP-1,2-ditetradec-7-enoylglycerol + L-serine => H+ + CMP + phosphatidylserine (ditetradec-7-enoyl, n-C14:1)  (cytosol)
   Genes: g.241367.CDS.1576

54. Phosphatidylserine decarboxylase (n-C14:1)
   H+ + phosphatidylserine (ditetradec-7-enoyl, n-C14:1) => CO2 + phosphatidylethanolamine (ditetradec-7-enoyl, n-C14:1)  (cytosol)
   Genes: g.241367.CDS.2098

55. Phospholipase A1 (phosphatidylethanolamine, n-C14:1)
   H2O + phosphatidylethanolamine (ditetradec-7-enoyl, n-C14:1) => H+ + tetradecenoate (n-C14:1) + 2-Acyl-sn-glycero-3-phosphoethanolamine (n-C14:1)  (cytosol)
   Genes: g.241367.CDS.2700

56. Lysophospholipase L2 (2-acylglycerophosphoethanolamine, n-C14:1)
   H2O + 2-Acyl-sn-glycero-3-phosphoethanolamine (n-C14:1) => H+ + sn-Glycero-3-phosphoethanolamine + tetradecenoate (n-C14:1)  (cytosol)
   Genes: g.241367.CDS.4286 or g.241367.CDS.2294

57. Glycerophosphodiester phosphodiesterase (Glycerophosphoethanolamine), EC 3.1.4.2, 3.1.4.46
   H2O + sn-Glycero-3-phosphoethanolamine => H+ + Ethanolamine + Glycerol 3-phosphate  (cytosol)
   Genes: g.241367.CDS.808

58. glycerol-3-phosphate acyltransferase (C16:0), EC 2.3.1.15
   Palmitoyl-ACP (n-C16:0ACP) + Glycerol 3-phosphate => acyl carrier protein + 1-hexadecanoyl-sn-glycerol 3-phosphate  (cytosol)
   Genes: g.241367.CDS.4255 or (g.241367.CDS.2964 and g.241367.CDS.1106)

59. palmitoyl-1-acylglycerol-3-phosphate O-acyltransferase
   Palmitoyl-CoA (n-C16:0CoA) + 1-hexadecanoyl-sn-glycerol 3-phosphate => CoA + 1,2-dihexadecanoyl-sn-glycerol 3-phosphate  (cytosol)
   Genes: g.241367.CDS.672 or g.241367.CDS.4313

60. CDP-diacylglycerol synthetase (n-C16:0), EC 2.7.7.41
   H+ + 1,2-dihexadecanoyl-sn-glycerol 3-phosphate + CTP => Diphosphate + CDP-1,2-dihexadecanoylglycerol  (cytosol)
   Genes: g.241367.CDS.833

61. Phosphatidylglycerol synthase (n-C16:0), EC 2.7.8.5
   CDP-1,2-dihexadecanoylglycerol + Glycerol 3-phosphate => H+ + CMP + Phosphatidylglycerophosphate (dihexadecanoyl, n-C16:0)  (cytosol)
   Genes: g.241367.CDS.2039

62. phosphatidylglycerol phosphate phosphatase (n-C16:0), EC 3.1.3.27
   H2O + Phosphatidylglycerophosphate (dihexadecanoyl, n-C16:0) => phosphate + Phosphatidylglycerol (dihexadecanoyl, n-C16:0)  (cytosol)
   Genes: g.241367.CDS.2402 or g.241367.CDS.3812

63. Phospholipase A1 (phosphatidylglycerol, n-C16:0)
   H2O + Phosphatidylglycerol (dihexadecanoyl, n-C16:0) => H+ + Hexadecanoate (n-C16:0) + 2-Acyl-sn-glycero-3-phosphoglycerol (n-C16:0)  (cytosol)
   Genes: g.241367.CDS.2700

64. Lysophospholipase L2 (2-acylglycerophosphoglycerol, n-C16:0)
   H2O + 2-Acyl-sn-glycero-3-phosphoglycerol (n-C16:0) => H+ + Hexadecanoate (n-C16:0) + Glycerophosphoglycerol  (cytosol)
   Genes: g.241367.CDS.4286 or g.241367.CDS.2294

65. Phospholipase A2 (phosphatidylglycerol, n-C16:0)
   H2O + Phosphatidylglycerol (dihexadecanoyl, n-C16:0) => H+ + Hexadecanoate (n-C16:0) + 1-Acyl-sn-glycero-3-phosphoglycerol (n-C16:0)  (cytosol)
   Genes: g.241367.CDS.2700

66. Lysophospholipase L1 (2-acylglycerophosphoglycerol, n-C16:0)
   H2O + 1-Acyl-sn-glycero-3-phosphoglycerol (n-C16:0) => H+ + Hexadecanoate (n-C16:0) + Glycerophosphoglycerol  (cytosol)
   Genes: g.241367.CDS.4286 or g.241367.CDS.2294

67. Phosphatidylserine syntase (n-C16:0), EC 2.7.8.8
   CDP-1,2-dihexadecanoylglycerol + L-serine => H+ + CMP + phosphatidylserine (dihexadecanoyl, n-C16:0)  (cytosol)
   Genes: g.241367.CDS.1576

68. Phosphatidylserine decarboxylase (n-C16:0), EC 4.1.1.65
   H+ + phosphatidylserine (dihexadecanoyl, n-C16:0) => CO2 + phosphatidylethanolamine (dihexadecanoyl, n-C16:0)  (cytosol)
   Genes: g.241367.CDS.2098

69. Phospholipase A1 (phosphatidylethanolamine, n-C16:0), EC 3.1.1.32
   H2O + phosphatidylethanolamine (dihexadecanoyl, n-C16:0) => H+ + Hexadecanoate (n-C16:0) + 2-Acyl-sn-glycero-3-phosphoethanolamine (n-C16:0)  (cytosol)
   Genes: g.241367.CDS.2700

70. Lysophospholipase L2 (2-acylglycerophosphoethanolamine, n-C16:0), EC 3.1.1.5
   H2O + 2-Acyl-sn-glycero-3-phosphoethanolamine (n-C16:0) => H+ + Hexadecanoate (n-C16:0) + sn-Glycero-3-phosphoethanolamine  (cytosol)
   Genes: g.241367.CDS.4286 or g.241367.CDS.2294

71. Phospholipase A2 (phosphatidylethanolamine, n-C16:0)
   H2O + phosphatidylethanolamine (dihexadecanoyl, n-C16:0) => H+ + Hexadecanoate (n-C16:0) + 1-Acyl-sn-glycero-3-phosphoethanolamine (n-C16:0)  (cytosol)
   Genes: g.241367.CDS.2700

72. Lysophospholipase L1 (2-acylglycerophosphoethanolamine, n-C16:0)
   H2O + 1-Acyl-sn-glycero-3-phosphoethanolamine (n-C16:0) => H+ + Hexadecanoate (n-C16:0) + sn-Glycero-3-phosphoethanolamine  (cytosol)
   Genes: g.241367.CDS.4286 or g.241367.CDS.2294

73. Phospholipase A1 (phosphatidate, n-C16:0)
   H2O + 1,2-dihexadecanoyl-sn-glycerol 3-phosphate => Hexadecanoate (n-C16:0) + 2-hexadecanoyl-sn-glycerol 3-phosphate  (cytosol)
   Genes: g.241367.CDS.2700

74. Lysophospholipase L2 (2-acylglycerophosphotidate, n-C16:0), EC 3.1.1.5
   H2O + 2-hexadecanoyl-sn-glycerol 3-phosphate => 2 H+ + Hexadecanoate (n-C16:0) + Glycerol 3-phosphate  (cytosol)
   Genes: g.241367.CDS.4286 or g.241367.CDS.2294

75. glycerol-3-phosphate acyltransferase (C16:1), EC 2.3.1.15
   cis-hexadec-9-enoyl-[acyl-carrier protein] (n-C16:1) + Glycerol 3-phosphate => acyl carrier protein + 1-hexadec-9-enoyl-sn-glycerol 3-phosphate  (cytosol)
   Genes: g.241367.CDS.4255 or (g.241367.CDS.2964 and g.241367.CDS.1106)

76. 1-hexadec-7-enoyl-sn-glycerol 3-phosphate O-acyltransferase (n-C16:1), EC 2.3.1.51
   cis-hexadec-9-enoyl-[acyl-carrier protein] (n-C16:1) + 1-hexadec-9-enoyl-sn-glycerol 3-phosphate => acyl carrier protein + 1,2-dihexadec-9-enoyl-sn-glycerol 3-phosphate  (cytosol)
   Genes: g.241367.CDS.672 or g.241367.CDS.4313

77. CDP-diacylglycerol synthetase (n-C16:1), EC 2.7.7.41
   H+ + 1,2-dihexadec-9-enoyl-sn-glycerol 3-phosphate + CTP => Diphosphate + CDP-1,2-dihexadec-9-enoylglycerol  (cytosol)
   Genes: g.241367.CDS.833

78. Phosphatidylglycerol synthase (n-C16:1), EC 2.7.8.5
   CDP-1,2-dihexadec-9-enoylglycerol + Glycerol 3-phosphate => H+ + CMP + Phosphatidylglycerophosphate (dihexadec-9-enoyl, n-C16:1)  (cytosol)
   Genes: g.241367.CDS.2039

79. phosphatidylglycerol phosphate phosphatase (n-C16:1), EC 3.1.3.27
   H2O + Phosphatidylglycerophosphate (dihexadec-9-enoyl, n-C16:1) => phosphate + Phosphatidylglycerol (dihexadec-9-enoyl, n-C16:1)  (cytosol)
   Genes: g.241367.CDS.2402 or g.241367.CDS.3812

80. Phospholipase A1 (phosphatidylglycerol, n-C16:1)
   H2O + Phosphatidylglycerol (dihexadec-9-enoyl, n-C16:1) => H+ + Hexadecenoate (n-C16:1) + 2-Acyl-sn-glycero-3-phosphoglycerol (n-C16:1)  (cytosol)
   Genes: g.241367.CDS.2700

81. Lysophospholipase L2 (2-acylglycerophosphoglycerol, n-C16:1)
   H2O + 2-Acyl-sn-glycero-3-phosphoglycerol (n-C16:1) => H+ + Hexadecenoate (n-C16:1) + Glycerophosphoglycerol  (cytosol)
   Genes: g.241367.CDS.4286 or g.241367.CDS.2294

82. Phospholipase A2 (phosphatidylglycerol, n-C16:1)
   H2O + Phosphatidylglycerol (dihexadec-9-enoyl, n-C16:1) => H+ + Hexadecenoate (n-C16:1) + 1-Acyl-sn-glycero-3-phosphoglycerol (n-C16:1)  (cytosol)
   Genes: g.241367.CDS.2700

83. Lysophospholipase L1 (2-acylglycerophosphoglycerol, n-C16:1)
   H2O + 1-Acyl-sn-glycero-3-phosphoglycerol (n-C16:1) => H+ + Hexadecenoate (n-C16:1) + Glycerophosphoglycerol  (cytosol)
   Genes: g.241367.CDS.4286 or g.241367.CDS.2294

84. Phosphatidylserine syntase (n-C16:1), EC 2.7.8.8
   CDP-1,2-dihexadec-9-enoylglycerol + L-serine => H+ + CMP + phosphatidylserine (dihexadec-9-enoyl, n-C16:1)  (cytosol)
   Genes: g.241367.CDS.1576

85. Phosphatidylserine decarboxylase (n-C16:1), EC 4.1.1.65
   H+ + phosphatidylserine (dihexadec-9-enoyl, n-C16:1) => CO2 + phosphatidylethanolamine (dihexadec-9enoyl, n-C16:1)  (cytosol)
   Genes: g.241367.CDS.2098

86. Phospholipase A1 (phosphatidylethanolamine, n-C16:1)
   H2O + phosphatidylethanolamine (dihexadec-9enoyl, n-C16:1) => H+ + Hexadecenoate (n-C16:1) + 2-Acyl-sn-glycero-3-phosphoethanolamine (n-C16:1)  (cytosol)
   Genes: g.241367.CDS.2700

87. Lysophospholipase L2 (2-acylglycerophosphoethanolamine, n-C16:1)
   H2O + 2-Acyl-sn-glycero-3-phosphoethanolamine (n-C16:1) => H+ + Hexadecenoate (n-C16:1) + sn-Glycero-3-phosphoethanolamine  (cytosol)
   Genes: g.241367.CDS.4286 or g.241367.CDS.2294

88. Phospholipase A2 (phosphatidylethanolamine, n-C16:1)
   H2O + phosphatidylethanolamine (dihexadec-9enoyl, n-C16:1) => H+ + Hexadecenoate (n-C16:1) + 1-Acyl-sn-glycero-3-phosphoethanolamine (n-C16:1)  (cytosol)
   Genes: g.241367.CDS.2700

89. Lysophospholipase L1 (2-acylglycerophosphoethanolamine, n-C16:1)
   H2O + 1-Acyl-sn-glycero-3-phosphoethanolamine (n-C16:1) => H+ + Hexadecenoate (n-C16:1) + sn-Glycero-3-phosphoethanolamine  (cytosol)
   Genes: g.241367.CDS.4286 or g.241367.CDS.2294

90. Phospholipase A1 (phosphatidate, n-C16:1)
   H2O + 1,2-dihexadec-9-enoyl-sn-glycerol 3-phosphate => Hexadecenoate (n-C16:1) + 2-hexadec-9-enoyl-sn-glycerol 3-phosphate  (cytosol)
   Genes: g.241367.CDS.2700

91. Lysophospholipase L2 (2-acylglycerophosphotidate, n-C16:1)
   H2O + 2-hexadec-9-enoyl-sn-glycerol 3-phosphate => 2 H+ + Hexadecenoate (n-C16:1) + Glycerol 3-phosphate  (cytosol)
   Genes: g.241367.CDS.4286 or g.241367.CDS.2294

92. glycerol-3-phosphate acyltransferase (C18:0), EC 2.3.1.15
   Octadecanoyl-ACP (n-C18:0ACP) + Glycerol 3-phosphate => acyl carrier protein + 1-octadecanoyl-sn-glycerol 3-phosphate  (cytosol)
   Genes: g.241367.CDS.4255 or (g.241367.CDS.1106 and g.241367.CDS.2964)

93. stearoyl-1-acylglycerol-3-phosphate O-acyltransferase
   Stearoyl-CoA (n-C18:0CoA) + 1-octadecanoyl-sn-glycerol 3-phosphate => CoA + 1,2-dioctadecanoyl-sn-glycerol 3-phosphate  (cytosol)
   Genes: g.241367.CDS.4313 or g.241367.CDS.672

94. CDP-diacylglycerol synthetase (n-C18:0), EC 2.7.7.41
   H+ + 1,2-dioctadecanoyl-sn-glycerol 3-phosphate + CTP => Diphosphate + CDP-1,2-dioctadecanoylglycerol  (cytosol)
   Genes: g.241367.CDS.833

95. Phosphatidylglycerol synthase (n-C18:0), EC 2.7.8.5
   CDP-1,2-dioctadecanoylglycerol + Glycerol 3-phosphate => H+ + CMP + Phosphatidylglycerophosphate (dioctadecanoyl, n-C18:0)  (cytosol)
   Genes: g.241367.CDS.2039

96. phosphatidylglycerol phosphate phosphatase (n-C18:0), EC 3.1.3.27
   H2O + Phosphatidylglycerophosphate (dioctadecanoyl, n-C18:0) => phosphate + Phosphatidylglycerol (dioctadecanoyl, n-C18:0)  (cytosol)
   Genes: g.241367.CDS.2402 or g.241367.CDS.3812

97. Phospholipase A1 (phosphatidylglycerol, n-C18:0)
   H2O + Phosphatidylglycerol (dioctadecanoyl, n-C18:0) => H+ + octadecanoate (n-C18:0) + 2-Acyl-sn-glycero-3-phosphoglycerol (n-C18:0)  (cytosol)
   Genes: g.241367.CDS.2700

98. Lysophospholipase L2 (2-acylglycerophosphoglycerol, n-C18:0)
   H2O + 2-Acyl-sn-glycero-3-phosphoglycerol (n-C18:0) => H+ + octadecanoate (n-C18:0) + Glycerophosphoglycerol  (cytosol)
   Genes: g.241367.CDS.4286 or g.241367.CDS.2294

99. Phospholipase A1 (phosphatidylethanolamine, n-C18:0), reversed
   H+ + octadecanoate (n-C18:0) + 2-Acyl-sn-glycero-3-phosphoethanolamine (n-C18:0) => H2O + phosphatidylethanolamine (dioctadecanoyl, n-C18:0)  (cytosol)
   Genes: g.241367.CDS.2700

100. Phospholipase A2 (phosphatidylethanolamine, n-C18:0)
   H2O + phosphatidylethanolamine (dioctadecanoyl, n-C18:0) => H+ + octadecanoate (n-C18:0) + 1-Acyl-sn-glycero-3-phosphoethanolamine (n-C18:0)  (cytosol)
   Genes: g.241367.CDS.2700

101. Lysophospholipase L1 (2-acylglycerophosphoethanolamine, n-C18:0)
   H2O + 1-Acyl-sn-glycero-3-phosphoethanolamine (n-C18:0) => H+ + octadecanoate (n-C18:0) + sn-Glycero-3-phosphoethanolamine  (cytosol)
   Genes: g.241367.CDS.4286 or g.241367.CDS.2294

102. Phospholipase A2 (phosphatidylglycerol, n-C18:0)
   H2O + Phosphatidylglycerol (dioctadecanoyl, n-C18:0) => H+ + octadecanoate (n-C18:0) + 1-Acyl-sn-glycero-3-phosphoglycerol (n-C18:0)  (cytosol)
   Genes: g.241367.CDS.2700

103. Lysophospholipase L1 (2-acylglycerophosphoglycerol, n-C18:0)
   H2O + 1-Acyl-sn-glycero-3-phosphoglycerol (n-C18:0) => H+ + octadecanoate (n-C18:0) + Glycerophosphoglycerol  (cytosol)
   Genes: g.241367.CDS.4286 or g.241367.CDS.2294

104. Phosphatidylserine syntase (n-C18:0), EC 2.7.8.8
   CDP-1,2-dioctadecanoylglycerol + L-serine => H+ + CMP + phosphatidylserine (dioctadecanoyl, n-C18:0)  (cytosol)
   Genes: g.241367.CDS.1576

105. Phosphatidylserine decarboxylase (n-C18:0), EC 4.1.1.65
   H+ + phosphatidylserine (dioctadecanoyl, n-C18:0) => CO2 + phosphatidylethanolamine (dioctadecanoyl, n-C18:0)  (cytosol)
   Genes: g.241367.CDS.2098

106. Phospholipase A1 (phosphatidate, n-C18:0)
   H2O + 1,2-dioctadecanoyl-sn-glycerol 3-phosphate => octadecanoate (n-C18:0) + 2-octadecanoyl-sn-glycerol 3-phosphate  (cytosol)
   Genes: g.241367.CDS.2700

107. Lysophospholipase L2 (2-acylglycerophosphotidate, n-C18:0), EC 3.1.1.5
   H2O + 2-octadecanoyl-sn-glycerol 3-phosphate => 2 H+ + octadecanoate (n-C18:0) + Glycerol 3-phosphate  (cytosol)
   Genes: g.241367.CDS.4286 or g.241367.CDS.2294

108. glycerol-3-phosphate acyltransferase (C18:1), EC 2.3.1.15
   cis-octadec-11-enoyl-[acyl-carrier protein] (n-C18:1) + Glycerol 3-phosphate => acyl carrier protein + 1-octadec-11-enoyl-sn-glycerol 3-phosphate  (cytosol)
   Genes: g.241367.CDS.4255 or (g.241367.CDS.1106 and g.241367.CDS.2964)

109. 1-octadec-7-enoyl-sn-glycerol 3-phosphate O-acyltransferase (n-C18:1), EC 2.3.1.51
   1-octadec-11-enoyl-sn-glycerol 3-phosphate + cis-octadec-11-enoyl-[acyl-carrier protein] (n-C18:1) => acyl carrier protein + 1,2-dioctadec-11-enoyl-sn-glycerol 3-phosphate  (cytosol)
   Genes: g.241367.CDS.4313 or g.241367.CDS.672

110. CDP-diacylglycerol synthetase (n-C18:1), EC 2.7.7.41
   H+ + 1,2-dioctadec-11-enoyl-sn-glycerol 3-phosphate + CTP => Diphosphate + CDP-1,2-dioctadec-11-enoylglycerol  (cytosol)
   Genes: g.241367.CDS.833

111. Phosphatidylglycerol synthase (n-C18:1), EC 2.7.8.5
   CDP-1,2-dioctadec-11-enoylglycerol + Glycerol 3-phosphate => H+ + CMP + Phosphatidylglycerophosphate (dioctadec-11-enoyl, n-C18:1)  (cytosol)
   Genes: g.241367.CDS.2039

112. phosphatidylglycerol phosphate phosphatase (n-C18:1), EC 3.1.3.27
   H2O + Phosphatidylglycerophosphate (dioctadec-11-enoyl, n-C18:1) => phosphate + Phosphatidylglycerol (dioctadec-11-enoyl, n-C18:1)  (cytosol)
   Genes: g.241367.CDS.2402 or g.241367.CDS.3812

113. Phospholipase A1 (phosphatidylglycerol, n-C18:1)
   H2O + Phosphatidylglycerol (dioctadec-11-enoyl, n-C18:1) => H+ + octadecenoate (n-C18:1) + 2-Acyl-sn-glycero-3-phosphoglycerol (n-C18:1)  (cytosol)
   Genes: g.241367.CDS.2700

114. Lysophospholipase L2 (2-acylglycerophosphoglycerol, n-C18:1)
   H2O + 2-Acyl-sn-glycero-3-phosphoglycerol (n-C18:1) => H+ + octadecenoate (n-C18:1) + Glycerophosphoglycerol  (cytosol)
   Genes: g.241367.CDS.4286 or g.241367.CDS.2294

115. Phospholipase A2 (phosphatidylglycerol, n-C18:1)
   H2O + Phosphatidylglycerol (dioctadec-11-enoyl, n-C18:1) => H+ + octadecenoate (n-C18:1) + 1-Acyl-sn-glycero-3-phosphoglycerol (n-C18:1)  (cytosol)
   Genes: g.241367.CDS.2700

116. Lysophospholipase L1 (2-acylglycerophosphoglycerol, n-C18:1)
   H2O + 1-Acyl-sn-glycero-3-phosphoglycerol (n-C18:1) => H+ + octadecenoate (n-C18:1) + Glycerophosphoglycerol  (cytosol)
   Genes: g.241367.CDS.4286 or g.241367.CDS.2294

117. Phosphatidylserine syntase (n-C18:1), EC 2.7.8.8
   CDP-1,2-dioctadec-11-enoylglycerol + L-serine => H+ + CMP + phosphatidylserine (dioctadec-11-enoyl, n-C18:1)  (cytosol)
   Genes: g.241367.CDS.1576

118. Phosphatidylserine decarboxylase (n-C18:1), EC 4.1.1.65
   H+ + phosphatidylserine (dioctadec-11-enoyl, n-C18:1) => CO2 + phosphatidylethanolamine (dioctadec-11-enoyl, n-C18:1)  (cytosol)
   Genes: g.241367.CDS.2098

Subsystem: Glycerophospholipid metabolism